Tyrosine, Tryptophan, and Phenylalanine Metabolism in an organism or community that the file does not name
Subsystem of lane121s003976_shovill (franciscozorrilla/soil_auxo), a genome-scale metabolic model of an organism or community that the file does not name. It holds 20 reactions and 26 genes.
The model file names no subsystems; reactions are grouped by the subsystem or pathway that their identifiers have in BiGG, VMH, KEGG or MetaCyc, so a group may be only a fragment of its pathway.

- D-Erythrose 4-phosphate + H2O + Phosphoenolpyruvate → 2-Dehydro-3-deoxy-D-arabino-heptonate 7-phosphate + Phosphate in the cytosol. 3-deoxy-D-arabino-heptulosonate 7-phosphate synthetase (EC 2.5.1.54), encoded by contig00004_71 or contig00028_60.
- 2-Dehydro-3-deoxy-D-arabino-heptonate 7-phosphate → 3-Dehydroquinate + Phosphate in the cytosol. 3-dehydroquinate synthase (EC 4.2.3.4), encoded by contig00005_77.
- 3-Dehydroquinate → 3-Dehydroshikimate + H2O in the cytosol. 3-dehydroquinate dehydratase, irreversible (EC 4.2.1.10), encoded by contig00038_55.
- 3-Dehydroshikimate + H+ + NADPH ⇌ NADP+ + Shikimate in the cytosol. Shikimate dehydrogenase (EC 1.1.1.25, 1.1.1.282), encoded by contig00029_46.
- ATP + Shikimate → ADP + H+ + Shikimate 5-phosphate in the cytosol. Shikimate kinase (EC 2.7.1.71), encoded by contig00038_54.
- Phosphoenolpyruvate + Shikimate 5-phosphate ⇌ 5-O-(1-Carboxyvinyl)-3-phosphoshikimate + Phosphate in the cytosol. 3-phosphoshikimate 1-carboxyvinyltransferase (EC 2.5.1.19), encoded by contig00027_26.
- 5-O-(1-Carboxyvinyl)-3-phosphoshikimate → Chorismate + Phosphate in the cytosol. Chorismate synthase (EC 4.2.3.5), encoded by contig00005_78.
- Chorismate + L-Glutamine → Anthranilate + L-Glutamate + H+ + Pyruvate in the cytosol. Anthranilate synthase (EC 4.1.3.27), encoded by contig00005_75 or contig00013_19 or contig00027_42 or (contig00005_75 and contig00013_19).
- Anthranilate + 5-Phospho-alpha-D-ribose 1-diphosphate → Diphosphate + N-(5-Phospho-D-ribosyl)anthranilate in the cytosol. Anthranilate phosphoribosyltransferase (EC 2.4.2.18), encoded by contig00005_74 or contig00027_42.
- N-(5-Phospho-D-ribosyl)anthranilate → 1-(2-Carboxyphenylamino)-1-deoxy-D-ribulose 5-phosphate in the cytosol. Phosphoribosylanthranilate isomerase (irreversible) (EC 5.3.1.24), no gene assigned.
- 1-(2-Carboxyphenylamino)-1-deoxy-D-ribulose 5-phosphate + H+ → C'-(3-Indolyl)-glycerol 3-phosphate + CO2 + H2O in the cytosol. Indole-3-glycerol-phosphate synthase (EC 4.1.1.48), encoded by contig00005_73.
- C'-(3-Indolyl)-glycerol 3-phosphate + L-Serine → Glyceraldehyde 3-phosphate + H2O + L-Tryptophan in the cytosol. Tryptophan synthase (indoleglycerol phosphate) (EC 4.2.1.20), encoded by contig00005_71 or (contig00005_70 and contig00005_71).
- C'-(3-Indolyl)-glycerol 3-phosphate → Glyceraldehyde 3-phosphate + Indole in the cytosol. Tryptophan synthase (indoleglycerol phosphate) (EC 4.1.2.8, 4.2.1.20), encoded by contig00005_70.
- Indole + L-Serine → H2O + L-Tryptophan in the cytosol. Tryptophan synthase (indole) (EC 4.2.1.122, 4.2.1.20), encoded by contig00005_71.
- 2-Oxoglutarate + L-Phenylalanine ⇌ L-Glutamate + Phenylpyruvate in the cytosol. Phenylalanine transaminase (EC 2.6.1.1, 2.6.1.5, 2.6.1.57, 2.6.1.9), encoded by contig00004_43 or contig00004_79 or contig00005_69 or contig00008_81 or contig00015_49 or contig00016_32 or contig00034_48.
- 2-Oxoglutarate + L-Tyrosine ⇌ 3-(4-Hydroxyphenyl)pyruvate + L-Glutamate in the cytosol. Tyrosine transaminase (EC 2.6.1.1, 2.6.1.5, 2.6.1.57, 2.6.1.9), encoded by contig00004_43 or contig00005_69 or contig00015_49 or contig00016_32 or contig00034_48.
- 3-(4-Hydroxyphenyl)pyruvate + L-Glutamate → 2-Oxoglutarate + L-Tyrosine in the cytosol. Tyrosine transaminase  irreversible (EC 2.6.1.1, 2.6.1.5, 2.6.1.57, 2.6.1.9), encoded by contig00004_79 or contig00008_81.
- Chorismate → Prephenate in the cytosol. Chorismate mutase (EC 5.4.99.5), encoded by contig00004_71 or contig00005_76 or contig00021_69 or contig00028_60.
- NAD+ + Prephenate → 3-(4-Hydroxyphenyl)pyruvate + CO2 + NADH in the cytosol. Prephenate dehydrogenase (EC 1.3.1.12), encoded by contig00005_68.
- H+ + Prephenate → CO2 + H2O + Phenylpyruvate in the cytosol. Prephenate dehydratase (EC 4.2.1.51, 4.2.1.91), encoded by contig00021_72.